Reactions with no subsystem in Saccharomyces cerevisiae S288C (part 116 of 132)
Subsystem of modelSCE_EST (edkerk/pcSecYeastSpecies), a genome-scale metabolic model of Saccharomyces cerevisiae S288C. It holds 21264 reactions and 874 genes.

19580. YJL002C_M9_ERNG_FL_NG_Htm1p_Pdi1P complex ER demanosylation (YJL002C_ERAD4A_sec_Mnl1p_Pdi1p_complex)
   5 H2O + YJL002C_M9_misf_G2 -> 5 D-mannose + YJL002C_M9_misf_G3  (endoplasmic reticulum)

19581. YJL002C M9 GPImisfoldII (YJL002C_ERAD5B)
   YJL002C_M9_misf_G3 -> YJL002C_M9_misf_G4  (endoplasmic reticulum)

19582. YJL002C M9 sec Cue1p Ubc6p Ubc7p Hrd1p Hrd3p Der1p complex (YJL002C_ERADM_sec_Cue1p_Ubc6p_Ubc7p_Hrd1p_Hrd3p_Der1p_complex)
   YJL002C_M9_misf_G4 -> YJL002C_M9_misf_G5  (endoplasmic reticulum)

19583. YJL002C M9 ERADM2 sec Cue1p Ubc6p Ubc7p Doa10p complex (YJL002C_ERADM2_sec_Cue1p_Ubc6p_Ubc7p_Doa10p_complex)
   YJL002C_M9_misf_G4 -> YJL002C_M9_misf_G5  (endoplasmic reticulum)

19584. YJL002C M9 cycle accumulation (YJL002C_cycle_accumulation)
   YJL002C_M9_misf -> YJL002C_M9_misf2  (endoplasmic reticulum)

19585. YJL002C M9 cycle accumulation sec acc kar2p complex (YJL002C_cycle_accumulation_sec_acc_Kar2p_complex)
   120 H2O + 120 ATP + YJL002C_M9_misf2 -> 120 H+ + 120 phosphate + 120 ADP + YJL002C_M9_misfolding_acc  (endoplasmic reticulum)

19586. YJL024C folding into c (YJL024C_folding_c)
   YJL024C_peptide -> YJL024C_folding  (cytoplasm)

19587. YJL024C Misfolding (YJL024C_misfold_c)
   YJL024C_folding -> YJL024C_misfolding  (cytoplasm)

19588. YJL024C Misfolding (YJL024C_degradation_misfolding_c)
   YJL024C_misfolding -> YJL024C_subunit  (cytoplasm)

19589. r_YJL024C_subunit_degradation
   252 H2O + 252 ATP + YJL024C_subunit -> 252 H+ + 252 phosphate + 16 L-glutamate + 3 L-methionine + 11 L-alanine + 14 L-glutamine + 252 ADP + 11 L-aspartate + 8 L-glycine + 5 L-arginine + 14 L-asparagine + 14 L-serine + 2 L-cysteine + L-histidine + 14 L-isoleucine + 5 L-proline + 12 L-threonine + 2 L-tryptophan + 5 L-tyrosine + 23 L-leucine + 8 L-lysine + 12 L-phenylalanine + 15 L-valine  (cytoplasm)

19590. YJL034W signal peptide recognition (YJL034W_co_translation_TC_sec_SRPC_complex)
   YJL034W_peptide -> YJL034W_translocate_1  (cytoplasm)

19591. YJL034W signal peptide recognition (YJL034W_co_translation_TC_sec_SRC_complex)
   YJL034W_translocate_1 -> YJL034W_translocate_2  (cytoplasm)

19592. Biding of YJL034W-SRPC-SRC to the translocator SEC61C SRCPC and SRC dissociation (YJL034W_co_translation_TC_sec_SEC61C_complex)
   2 H2O + 2 GTP + YJL034W_translocate_2 -> H+ + 2 phosphate + 2 GDP + YJL034W_translocate_3  (cytoplasm)

19593. Biding of YJL034W-SRPC-SRC to the translocator SEC61C alternative SRCPC and SRC dissociation (YJL034W_co_translation_TC_sec_SSH1C_complex)
   2 H2O + 2 GTP + YJL034W_translocate_2 -> H+ + 2 phosphate + 2 GDP + YJL034W_translocate_3  (cytoplasm)

19594. YJL085W folding into c (YJL085W_folding_c)
   YJL085W_peptide -> YJL085W_folding  (cytoplasm)

19595. YJL085W Misfolding (YJL085W_misfold_c)
   YJL085W_folding -> YJL085W_misfolding  (cytoplasm)

19596. YJL085W Misfolding (YJL085W_degradation_misfolding_c)
   YJL085W_misfolding -> YJL085W_subunit  (cytoplasm)

19597. r_YJL085W_subunit_degradation
   809 H2O + 809 ATP + YJL085W_subunit -> 809 H+ + 809 phosphate + 48 L-glutamate + 15 L-methionine + 31 L-alanine + 32 L-glutamine + 809 ADP + 32 L-aspartate + 22 L-glycine + 25 L-arginine + 43 L-asparagine + 59 L-serine + 5 L-cysteine + 9 L-histidine + 46 L-isoleucine + 19 L-proline + 29 L-threonine + 4 L-tryptophan + 22 L-tyrosine + 71 L-leucine + 55 L-lysine + 26 L-phenylalanine + 31 L-valine  (cytoplasm)

19598. YJL183W signal peptide recognition (YJL183W_co_translation_TC_sec_SRPC_complex)
   YJL183W_peptide -> YJL183W_translocate_1  (cytoplasm)

19599. YJL183W signal peptide recognition (YJL183W_co_translation_TC_sec_SRC_complex)
   YJL183W_translocate_1 -> YJL183W_translocate_2  (cytoplasm)

19600. Biding of YJL183W-SRPC-SRC to the translocator SEC61C SRCPC and SRC dissociation (YJL183W_co_translation_TC_sec_SEC61C_complex)
   2 H2O + 2 GTP + YJL183W_translocate_2 -> H+ + 2 phosphate + 2 GDP + YJL183W_translocate_3  (cytoplasm)

19601. Biding of YJL183W-SRPC-SRC to the translocator SEC61C alternative SRCPC and SRC dissociation (YJL183W_co_translation_TC_sec_SSH1C_complex)
   2 H2O + 2 GTP + YJL183W_translocate_2 -> H+ + 2 phosphate + 2 GDP + YJL183W_translocate_3  (cytoplasm)

19602. YJL186W signal peptide recognition (YJL186W_co_translation_TC_sec_SRPC_complex)
   YJL186W_peptide -> YJL186W_translocate_1  (cytoplasm)

19603. YJL186W signal peptide recognition (YJL186W_co_translation_TC_sec_SRC_complex)
   YJL186W_translocate_1 -> YJL186W_translocate_2  (cytoplasm)

19604. Biding of YJL186W-SRPC-SRC to the translocator SEC61C SRCPC and SRC dissociation (YJL186W_co_translation_TC_sec_SEC61C_complex)
   2 H2O + 2 GTP + YJL186W_translocate_2 -> H+ + 2 phosphate + 2 GDP + YJL186W_translocate_3  (cytoplasm)

19605. Biding of YJL186W-SRPC-SRC to the translocator SEC61C alternative SRCPC and SRC dissociation (YJL186W_co_translation_TC_sec_SSH1C_complex)
   2 H2O + 2 GTP + YJL186W_translocate_2 -> H+ + 2 phosphate + 2 GDP + YJL186W_translocate_3  (cytoplasm)

19606. YJL186W_ERNG_NG_OSTC_complex ER N-glycosylation (YJL186W_ERNG_NG_sec_OSTC_complex)
   4 Glucose(3)Mannose(9)GlucoseNAc(2)-PP-dolichol + YJL186W -> 4 dolichyl phosphate + YJL186W_G3M9  (endoplasmic reticulum)

19607. YJL186W_ERNG_FLI_NG_Cwh41p_complex ER Glycan trimming I (YJL186W_ERNG_FLI_NG_sec_Cwh41p_complex)
   4 H2O + YJL186W_G3M9 -> 4 D-glucose + YJL186W_G2M9  (endoplasmic reticulum)

19608. YJL186W_ERNG_FLII_NG_Rot2p_complex ER Glycan trimming II (YJL186W_ERNG_FLII_NG_sec_Rot2p_complex)
   4 H2O + YJL186W_G2M9 -> 4 D-glucose + YJL186W_G1M9  (endoplasmic reticulum)

19609. YJL186W_ERNG_FLIII_NG_Rot2p_complex ER Glycan trimming III (YJL186W_ERNG_FLIII_NG_sec_Rot2p_complex)
   4 H2O + YJL186W_G1M9 -> 4 D-glucose + YJL186W_M9  (endoplasmic reticulum)

19610. YJL186W_ERNG_FLIV_NG_Mns1p_complex ER demanosylation I (YJL186W_ERNG_FLIV_NG_sec_Mns1p_complex)
   4 H2O + YJL186W_M9 -> 4 D-mannose + YJL186W_M8  (endoplasmic reticulum)

19611. YJL186W_M8_s_COPII_normal_ERGL1A_sec_Sec12p_Sar1p_Sec23p_Sec24p_Erv29p_Bet1p_Bos1p_complex Pre budding complex forming for soluble proteins (YJL186W_COPII_normal_ERGL1A_sec_Sec12p_Sar1p_Sec23p_Sec24p_Erv29p_Bet1p_Bos1p_complex)
   H2O + GTP + YJL186W_M8 -> H+ + phosphate + GDP + YJL186W_M8_COP_coated  (endoplasmic reticulum)

19612. YJL186W M9 ERAD misfold sec Kar2p complex (YJL186W_misfold_ERAD_sec_Kar2p_complex)
   15 H2O + 15 ATP + YJL186W_M9 -> 15 H+ + 15 phosphate + 15 ADP + YJL186W_M9_misf  (endoplasmic reticulum)

19613. YJL186W M9 ERAD2B (YJL186W_ERAD2B)
   YJL186W_M9_misf -> YJL186W_M9_misf_G1  (endoplasmic reticulum)

19614. YJL186W_M9_ER demanosylation_s_ERAD3A_sec_Mns1p_complex (YJL186W_ERAD3A_sec_Mns1p_complex)
   4 H2O + YJL186W_M9_misf_G1 -> 4 D-mannose + YJL186W_M9_misf_G2  (endoplasmic reticulum)

19615. YJL186W_M9_ERNG_FL_NG_Htm1p_Pdi1P complex ER demanosylation (YJL186W_ERAD4A_sec_Mnl1p_Pdi1p_complex)
   4 H2O + YJL186W_M9_misf_G2 -> 4 D-mannose + YJL186W_M9_misf_G3  (endoplasmic reticulum)

19616. YJL186W M9 GPImisfoldII (YJL186W_ERAD5B)
   YJL186W_M9_misf_G3 -> YJL186W_M9_misf_G4  (endoplasmic reticulum)

19617. YJL186W_M9_Survaliancecplx formation of misfoled protein_Yos9p_Hrd3p_Hrd1p_Usa1p_Der1p (YJL186W_ERADL_sec_Cue1p_Ubc6p_Ubc7p_Yos9p_Hrd1p_Hrd3p_Der1p_Usa1p_complex)
   YJL186W_M9_misf_G4 -> YJL186W_M9_misf_G5  (endoplasmic reticulum)

19618. YJL186W M9 cycle accumulation (YJL186W_cycle_accumulation)
   YJL186W_M9_misf -> YJL186W_M9_misf2  (endoplasmic reticulum)

19619. YJL186W M9 cycle accumulation sec acc kar2p complex (YJL186W_cycle_accumulation_sec_acc_Kar2p_complex)
   150 H2O + 150 ATP + YJL186W_M9_misf2 -> 150 H+ + 150 phosphate + 150 ADP + YJL186W_M9_misfolding_acc  (endoplasmic reticulum)

19620. YJR010C_A signal peptide recognition (YJR010C_A_co_translation_TC_sec_SRPC_complex)
   YJR010C_A_peptide -> YJR010C_A_translocate_1  (cytoplasm)

19621. YJR010C_A signal peptide recognition (YJR010C_A_co_translation_TC_sec_SRC_complex)
   YJR010C_A_translocate_1 -> YJR010C_A_translocate_2  (cytoplasm)

19622. Biding of YJR010C_A-SRPC-SRC to the translocator SEC61C SRCPC and SRC dissociation (YJR010C_A_co_translation_TC_sec_SEC61C_complex)
   2 H2O + 2 GTP + YJR010C_A_translocate_2 -> H+ + 2 phosphate + 2 GDP + YJR010C_A_translocate_3  (cytoplasm)

19623. Biding of YJR010C_A-SRPC-SRC to the translocator SEC61C alternative SRCPC and SRC dissociation (YJR010C_A_co_translation_TC_sec_SSH1C_complex)
   2 H2O + 2 GTP + YJR010C_A_translocate_2 -> H+ + 2 phosphate + 2 GDP + YJR010C_A_translocate_3  (cytoplasm)

19624. YJR031C folding into c (YJR031C_folding_c)
   YJR031C_peptide -> YJR031C_folding  (cytoplasm)

19625. YJR031C Misfolding (YJR031C_misfold_c)
   YJR031C_folding -> YJR031C_misfolding  (cytoplasm)

19626. YJR031C Misfolding (YJR031C_degradation_misfolding_c)
   YJR031C_misfolding -> YJR031C_subunit  (cytoplasm)

19627. r_YJR031C_subunit_degradation
   1830 H2O + 1830 ATP + YJR031C_subunit -> 1830 H+ + 1830 phosphate + 99 L-glutamate + 26 L-methionine + 69 L-alanine + 58 L-glutamine + 1830 ADP + 101 L-aspartate + 45 L-glycine + 49 L-arginine + 82 L-asparagine + 134 L-serine + 16 L-cysteine + 19 L-histidine + 127 L-isoleucine + 45 L-proline + 76 L-threonine + 8 L-tryptophan + 35 L-tyrosine + 175 L-leucine + 92 L-lysine + 73 L-phenylalanine + 80 L-valine  (cytoplasm)

19628. YJR075W signal peptide recognition (YJR075W_co_translation_TC_sec_SRPC_complex)
   YJR075W_peptide -> YJR075W_translocate_1  (cytoplasm)

19629. YJR075W signal peptide recognition (YJR075W_co_translation_TC_sec_SRC_complex)
   YJR075W_translocate_1 -> YJR075W_translocate_2  (cytoplasm)

19630. Biding of YJR075W-SRPC-SRC to the translocator SEC61C SRCPC and SRC dissociation (YJR075W_co_translation_TC_sec_SEC61C_complex)
   2 H2O + 2 GTP + YJR075W_translocate_2 -> H+ + 2 phosphate + 2 GDP + YJR075W_translocate_3  (cytoplasm)

19631. Biding of YJR075W-SRPC-SRC to the translocator SEC61C alternative SRCPC and SRC dissociation (YJR075W_co_translation_TC_sec_SSH1C_complex)
   2 H2O + 2 GTP + YJR075W_translocate_2 -> H+ + 2 phosphate + 2 GDP + YJR075W_translocate_3  (cytoplasm)

19632. YJR075W_ERNG_NG_OSTC_complex ER N-glycosylation (YJR075W_ERNG_NG_sec_OSTC_complex)
   Glucose(3)Mannose(9)GlucoseNAc(2)-PP-dolichol + YJR075W -> dolichyl phosphate + YJR075W_G3M9  (endoplasmic reticulum)

19633. YJR075W_ERNG_FLI_NG_Cwh41p_complex ER Glycan trimming I (YJR075W_ERNG_FLI_NG_sec_Cwh41p_complex)
   H2O + YJR075W_G3M9 -> D-glucose + YJR075W_G2M9  (endoplasmic reticulum)

19634. YJR075W_ERNG_FLII_NG_Rot2p_complex ER Glycan trimming II (YJR075W_ERNG_FLII_NG_sec_Rot2p_complex)
   H2O + YJR075W_G2M9 -> D-glucose + YJR075W_G1M9  (endoplasmic reticulum)

19635. YJR075W_ERNG_FLIII_NG_Rot2p_complex ER Glycan trimming III (YJR075W_ERNG_FLIII_NG_sec_Rot2p_complex)
   H2O + YJR075W_G1M9 -> D-glucose + YJR075W_M9  (endoplasmic reticulum)

19636. YJR075W_ERNG_FLIV_NG_Mns1p_complex ER demanosylation I (YJR075W_ERNG_FLIV_NG_sec_Mns1p_complex)
   H2O + YJR075W_M9 -> D-mannose + YJR075W_M8  (endoplasmic reticulum)

19637. YJR075W_M8_COPII_TransM_ERGL1B_sec_Sec12p_Sar1p_Sec23p_Sec24p_Bet1p_Bos1p_complex Pre budding complex forming for soluble proteins (YJR075W_COPII_TransM_ERGL1B_sec_Sec12p_Sar1p_Sec23p_Sec24p_Bet1p_Bos1p_complex)
   H2O + GTP + YJR075W_M8 -> H+ + phosphate + GDP + YJR075W_M8_COP_coated  (endoplasmic reticulum)

19638. YJR075W M9 ERAD misfold sec Kar2p complex (YJR075W_misfold_ERAD_sec_Kar2p_complex)
   10 H2O + 10 ATP + YJR075W_M9 -> 10 H+ + 10 phosphate + 10 ADP + YJR075W_M9_misf  (endoplasmic reticulum)

19639. YJR075W M9 ERAD2B (YJR075W_ERAD2B)
   YJR075W_M9_misf -> YJR075W_M9_misf_G1  (endoplasmic reticulum)

19640. YJR075W_M9_ER demanosylation_s_ERAD3A_sec_Mns1p_complex (YJR075W_ERAD3A_sec_Mns1p_complex)
   H2O + YJR075W_M9_misf_G1 -> D-mannose + YJR075W_M9_misf_G2  (endoplasmic reticulum)

19641. YJR075W_M9_ERNG_FL_NG_Htm1p_Pdi1P complex ER demanosylation (YJR075W_ERAD4A_sec_Mnl1p_Pdi1p_complex)
   H2O + YJR075W_M9_misf_G2 -> D-mannose + YJR075W_M9_misf_G3  (endoplasmic reticulum)

19642. YJR075W M9 GPImisfoldII (YJR075W_ERAD5B)
   YJR075W_M9_misf_G3 -> YJR075W_M9_misf_G4  (endoplasmic reticulum)

19643. YJR075W_M9_Survaliancecplx formation of misfoled protein_Yos9p_Hrd3p_Hrd1p_Usa1p_Der1p (YJR075W_ERADL_sec_Cue1p_Ubc6p_Ubc7p_Yos9p_Hrd1p_Hrd3p_Der1p_Usa1p_complex)
   YJR075W_M9_misf_G4 -> YJR075W_M9_misf_G5  (endoplasmic reticulum)

19644. YJR075W M9 cycle accumulation (YJR075W_cycle_accumulation)
   YJR075W_M9_misf -> YJR075W_M9_misf2  (endoplasmic reticulum)

19645. YJR075W M9 cycle accumulation sec acc kar2p complex (YJR075W_cycle_accumulation_sec_acc_Kar2p_complex)
   100 H2O + 100 ATP + YJR075W_M9_misf2 -> 100 H+ + 100 phosphate + 100 ADP + YJR075W_M9_misfolding_acc  (endoplasmic reticulum)

19646. YKL073W signal peptide recognition (YKL073W_co_translation_TC_sec_SRPC_complex)
   YKL073W_peptide -> YKL073W_translocate_1  (cytoplasm)

19647. YKL073W signal peptide recognition (YKL073W_co_translation_TC_sec_SRC_complex)
   YKL073W_translocate_1 -> YKL073W_translocate_2  (cytoplasm)

19648. Biding of YKL073W-SRPC-SRC to the translocator SEC61C SRCPC and SRC dissociation (YKL073W_co_translation_TC_sec_SEC61C_complex)
   2 H2O + 2 GTP + YKL073W_translocate_2 -> H+ + 2 phosphate + 2 GDP + YKL073W_translocate_3  (cytoplasm)

19649. Biding of YKL073W-SRPC-SRC to the translocator SEC61C alternative SRCPC and SRC dissociation (YKL073W_co_translation_TC_sec_SSH1C_complex)
   2 H2O + 2 GTP + YKL073W_translocate_2 -> H+ + 2 phosphate + 2 GDP + YKL073W_translocate_3  (cytoplasm)

19650. YKL073W_ERNG_NG_OSTC_complex ER N-glycosylation (YKL073W_ERNG_NG_sec_OSTC_complex)
   7 Glucose(3)Mannose(9)GlucoseNAc(2)-PP-dolichol + YKL073W -> 7 dolichyl phosphate + YKL073W_G3M9  (endoplasmic reticulum)

19651. YKL073W_ERNG_FLI_NG_Cwh41p_complex ER Glycan trimming I (YKL073W_ERNG_FLI_NG_sec_Cwh41p_complex)
   7 H2O + YKL073W_G3M9 -> 7 D-glucose + YKL073W_G2M9  (endoplasmic reticulum)

19652. YKL073W_ERNG_FLII_NG_Rot2p_complex ER Glycan trimming II (YKL073W_ERNG_FLII_NG_sec_Rot2p_complex)
   7 H2O + YKL073W_G2M9 -> 7 D-glucose + YKL073W_G1M9  (endoplasmic reticulum)

19653. YKL073W_ERNG_FLIII_NG_Rot2p_complex ER Glycan trimming III (YKL073W_ERNG_FLIII_NG_sec_Rot2p_complex)
   7 H2O + YKL073W_G1M9 -> 7 D-glucose + YKL073W_M9  (endoplasmic reticulum)

19654. YKL073W_ERNG_FLIV_NG_Mns1p_complex ER demanosylation I (YKL073W_ERNG_FLIV_NG_sec_Mns1p_complex)
   7 H2O + YKL073W_M9 -> 7 D-mannose + YKL073W_M8  (endoplasmic reticulum)

19655. YKL073W_M8_s_COPII_normal_ERGL1A_sec_Sec12p_Sar1p_Sec23p_Sec24p_Erv29p_Bet1p_Bos1p_complex Pre budding complex forming for soluble proteins (YKL073W_COPII_normal_ERGL1A_sec_Sec12p_Sar1p_Sec23p_Sec24p_Erv29p_Bet1p_Bos1p_complex)
   H2O + GTP + YKL073W_M8 -> H+ + phosphate + GDP + YKL073W_M8_COP_coated  (endoplasmic reticulum)

19656. YKL073W M9 ERAD misfold sec Kar2p complex (YKL073W_misfold_ERAD_sec_Kar2p_complex)
   22 H2O + 22 ATP + YKL073W_M9 -> 22 H+ + 22 phosphate + 22 ADP + YKL073W_M9_misf  (endoplasmic reticulum)

19657. YKL073W M9 ERAD2B (YKL073W_ERAD2B)
   YKL073W_M9_misf -> YKL073W_M9_misf_G1  (endoplasmic reticulum)

19658. YKL073W_M9_ER demanosylation_s_ERAD3A_sec_Mns1p_complex (YKL073W_ERAD3A_sec_Mns1p_complex)
   7 H2O + YKL073W_M9_misf_G1 -> 7 D-mannose + YKL073W_M9_misf_G2  (endoplasmic reticulum)

19659. YKL073W_M9_ERNG_FL_NG_Htm1p_Pdi1P complex ER demanosylation (YKL073W_ERAD4A_sec_Mnl1p_Pdi1p_complex)
   7 H2O + YKL073W_M9_misf_G2 -> 7 D-mannose + YKL073W_M9_misf_G3  (endoplasmic reticulum)

19660. YKL073W M9 GPImisfoldII (YKL073W_ERAD5B)
   YKL073W_M9_misf_G3 -> YKL073W_M9_misf_G4  (endoplasmic reticulum)

19661. YKL073W_M9_Survaliancecplx formation of misfoled protein_Yos9p_Hrd3p_Hrd1p_Usa1p_Der1p (YKL073W_ERADL_sec_Cue1p_Ubc6p_Ubc7p_Yos9p_Hrd1p_Hrd3p_Der1p_Usa1p_complex)
   YKL073W_M9_misf_G4 -> YKL073W_M9_misf_G5  (endoplasmic reticulum)

19662. YKL073W M9 cycle accumulation (YKL073W_cycle_accumulation)
   YKL073W_M9_misf -> YKL073W_M9_misf2  (endoplasmic reticulum)

19663. YKL073W M9 cycle accumulation sec acc kar2p complex (YKL073W_cycle_accumulation_sec_acc_Kar2p_complex)
   220 H2O + 220 ATP + YKL073W_M9_misf2 -> 220 H+ + 220 phosphate + 220 ADP + YKL073W_M9_misfolding_acc  (endoplasmic reticulum)

19664. YKL135C_Post_translation_PSTA_sec_RAC_complex
   YKL135C_peptide -> YKL135C_translocate_1  (cytoplasm)

19665. YKL135C_Post_translation_PSTA_sec_Ssa1_Ydj1_Snl1_complex
   H2O + ATP + YKL135C_translocate_1 -> H+ + phosphate + ADP + YKL135C_translocate_2  (cytoplasm)

19666. YKL135C_Post_translation_PSTA_sec_SEC61SEC63C_complex
   YKL135C_translocate_2 -> YKL135C_translocate_3  (cytoplasm)

19667. YKL154W signal peptide recognition (YKL154W_co_translation_TC_sec_SRPC_complex)
   YKL154W_peptide -> YKL154W_translocate_1  (cytoplasm)

19668. YKL154W signal peptide recognition (YKL154W_co_translation_TC_sec_SRC_complex)
   YKL154W_translocate_1 -> YKL154W_translocate_2  (cytoplasm)

19669. Biding of YKL154W-SRPC-SRC to the translocator SEC61C SRCPC and SRC dissociation (YKL154W_co_translation_TC_sec_SEC61C_complex)
   2 H2O + 2 GTP + YKL154W_translocate_2 -> H+ + 2 phosphate + 2 GDP + YKL154W_translocate_3  (cytoplasm)

19670. Biding of YKL154W-SRPC-SRC to the translocator SEC61C alternative SRCPC and SRC dissociation (YKL154W_co_translation_TC_sec_SSH1C_complex)
   2 H2O + 2 GTP + YKL154W_translocate_2 -> H+ + 2 phosphate + 2 GDP + YKL154W_translocate_3  (cytoplasm)

19671. YKL210W folding into c (YKL210W_folding_c)
   YKL210W_peptide -> YKL210W_folding  (cytoplasm)

19672. YKL210W Misfolding (YKL210W_misfold_c)
   YKL210W_folding -> YKL210W_misfolding  (cytoplasm)

19673. YKL210W Misfolding (YKL210W_degradation_misfolding_c)
   YKL210W_misfolding -> YKL210W_subunit  (cytoplasm)

19674. r_YKL210W_subunit_degradation
   1331 H2O + 1331 ATP + YKL210W_subunit -> 1331 H+ + 1331 phosphate + 71 L-glutamate + 15 L-methionine + 58 L-alanine + 34 L-glutamine + 1331 ADP + 81 L-aspartate + 66 L-glycine + 33 L-arginine + 61 L-asparagine + 73 L-serine + 10 L-cysteine + 16 L-histidine + 58 L-isoleucine + 49 L-proline + 53 L-threonine + 6 L-tryptophan + 25 L-tyrosine + 97 L-leucine + 79 L-lysine + 65 L-phenylalanine + 75 L-valine  (cytoplasm)

19675. YKR001C folding into c (YKR001C_folding_c)
   YKR001C_peptide -> YKR001C_folding  (cytoplasm)

19676. YKR001C Misfolding (YKR001C_misfold_c)
   YKR001C_folding -> YKR001C_misfolding  (cytoplasm)

19677. YKR001C Misfolding (YKR001C_degradation_misfolding_c)
   YKR001C_misfolding -> YKR001C_subunit  (cytoplasm)

19678. r_YKR001C_subunit_degradation
   915 H2O + 915 ATP + YKR001C_subunit -> 915 H+ + 915 phosphate + 53 L-glutamate + 15 L-methionine + 36 L-alanine + 31 L-glutamine + 915 ADP + 41 L-aspartate + 39 L-glycine + 31 L-arginine + 31 L-asparagine + 55 L-serine + 2 L-cysteine + 13 L-histidine + 60 L-isoleucine + 38 L-proline + 40 L-threonine + L-tryptophan + 17 L-tyrosine + 70 L-leucine + 64 L-lysine + 22 L-phenylalanine + 46 L-valine  (cytoplasm)

19679. YKR068C_Post_translation_PSTA_sec_RAC_complex
   YKR068C_peptide -> YKR068C_translocate_1  (cytoplasm)

19680. YKR068C_Post_translation_PSTA_sec_Ssa1_Ydj1_Snl1_complex
   H2O + ATP + YKR068C_translocate_1 -> H+ + phosphate + ADP + YKR068C_translocate_2  (cytoplasm)

19681. YKR068C_Post_translation_PSTA_sec_SEC61SEC63C_complex
   YKR068C_translocate_2 -> YKR068C_translocate_3  (cytoplasm)

19682. YLR066W signal peptide recognition (YLR066W_co_translation_TC_sec_SRPC_complex)
   YLR066W_peptide -> YLR066W_translocate_1  (cytoplasm)

19683. YLR066W signal peptide recognition (YLR066W_co_translation_TC_sec_SRC_complex)
   YLR066W_translocate_1 -> YLR066W_translocate_2  (cytoplasm)

19684. Biding of YLR066W-SRPC-SRC to the translocator SEC61C SRCPC and SRC dissociation (YLR066W_co_translation_TC_sec_SEC61C_complex)
   2 H2O + 2 GTP + YLR066W_translocate_2 -> H+ + 2 phosphate + 2 GDP + YLR066W_translocate_3  (cytoplasm)

19685. Biding of YLR066W-SRPC-SRC to the translocator SEC61C alternative SRCPC and SRC dissociation (YLR066W_co_translation_TC_sec_SSH1C_complex)
   2 H2O + 2 GTP + YLR066W_translocate_2 -> H+ + 2 phosphate + 2 GDP + YLR066W_translocate_3  (cytoplasm)

19686. YLR066W_ERNG_NG_OSTC_complex ER N-glycosylation (YLR066W_ERNG_NG_sec_OSTC_complex)
   2 Glucose(3)Mannose(9)GlucoseNAc(2)-PP-dolichol + YLR066W -> 2 dolichyl phosphate + YLR066W_G3M9  (endoplasmic reticulum)

19687. YLR066W_ERNG_FLI_NG_Cwh41p_complex ER Glycan trimming I (YLR066W_ERNG_FLI_NG_sec_Cwh41p_complex)
   2 H2O + YLR066W_G3M9 -> 2 D-glucose + YLR066W_G2M9  (endoplasmic reticulum)

19688. YLR066W_ERNG_FLII_NG_Rot2p_complex ER Glycan trimming II (YLR066W_ERNG_FLII_NG_sec_Rot2p_complex)
   2 H2O + YLR066W_G2M9 -> 2 D-glucose + YLR066W_G1M9  (endoplasmic reticulum)

19689. YLR066W_ERNG_FLIII_NG_Rot2p_complex ER Glycan trimming III (YLR066W_ERNG_FLIII_NG_sec_Rot2p_complex)
   2 H2O + YLR066W_G1M9 -> 2 D-glucose + YLR066W_M9  (endoplasmic reticulum)

19690. YLR066W_ERNG_FLIV_NG_Mns1p_complex ER demanosylation I (YLR066W_ERNG_FLIV_NG_sec_Mns1p_complex)
   2 H2O + YLR066W_M9 -> 2 D-mannose + YLR066W_M8  (endoplasmic reticulum)

19691. YLR066W_M8_COPII_TransM_ERGL1B_sec_Sec12p_Sar1p_Sec23p_Sec24p_Bet1p_Bos1p_complex Pre budding complex forming for soluble proteins (YLR066W_COPII_TransM_ERGL1B_sec_Sec12p_Sar1p_Sec23p_Sec24p_Bet1p_Bos1p_complex)
   H2O + GTP + YLR066W_M8 -> H+ + phosphate + GDP + YLR066W_M8_COP_coated  (endoplasmic reticulum)

19692. YLR066W M9 ERAD misfold sec Kar2p complex (YLR066W_misfold_ERAD_sec_Kar2p_complex)
   5 H2O + 5 ATP + YLR066W_M9 -> 5 H+ + 5 phosphate + 5 ADP + YLR066W_M9_misf  (endoplasmic reticulum)

19693. YLR066W M9 ERAD2B (YLR066W_ERAD2B)
   YLR066W_M9_misf -> YLR066W_M9_misf_G1  (endoplasmic reticulum)

19694. YLR066W_M9_ER demanosylation_s_ERAD3A_sec_Mns1p_complex (YLR066W_ERAD3A_sec_Mns1p_complex)
   2 H2O + YLR066W_M9_misf_G1 -> 2 D-mannose + YLR066W_M9_misf_G2  (endoplasmic reticulum)

19695. YLR066W_M9_ERNG_FL_NG_Htm1p_Pdi1P complex ER demanosylation (YLR066W_ERAD4A_sec_Mnl1p_Pdi1p_complex)
   2 H2O + YLR066W_M9_misf_G2 -> 2 D-mannose + YLR066W_M9_misf_G3  (endoplasmic reticulum)

19696. YLR066W M9 GPImisfoldII (YLR066W_ERAD5B)
   YLR066W_M9_misf_G3 -> YLR066W_M9_misf_G4  (endoplasmic reticulum)

19697. YLR066W M9 sec Cue1p Ubc6p Ubc7p Hrd1p Hrd3p Der1p complex (YLR066W_ERADM_sec_Cue1p_Ubc6p_Ubc7p_Hrd1p_Hrd3p_Der1p_complex)
   YLR066W_M9_misf_G4 -> YLR066W_M9_misf_G5  (endoplasmic reticulum)

19698. YLR066W M9 ERADM2 sec Cue1p Ubc6p Ubc7p Doa10p complex (YLR066W_ERADM2_sec_Cue1p_Ubc6p_Ubc7p_Doa10p_complex)
   YLR066W_M9_misf_G4 -> YLR066W_M9_misf_G5  (endoplasmic reticulum)

19699. YLR066W M9 cycle accumulation (YLR066W_cycle_accumulation)
   YLR066W_M9_misf -> YLR066W_M9_misf2  (endoplasmic reticulum)

19700. YLR066W M9 cycle accumulation sec acc kar2p complex (YLR066W_cycle_accumulation_sec_acc_Kar2p_complex)
   50 H2O + 50 ATP + YLR066W_M9_misf2 -> 50 H+ + 50 phosphate + 50 ADP + YLR066W_M9_misfolding_acc  (endoplasmic reticulum)

19701. YLR078C_Post_translation_PSTA_sec_RAC_complex
   YLR078C_peptide -> YLR078C_translocate_1  (cytoplasm)

19702. YLR078C_Post_translation_PSTA_sec_Ssa1_Ydj1_Snl1_complex
   H2O + ATP + YLR078C_translocate_1 -> H+ + phosphate + ADP + YLR078C_translocate_2  (cytoplasm)

19703. YLR078C_Post_translation_PSTA_sec_SEC61SEC63C_complex
   YLR078C_translocate_2 -> YLR078C_translocate_3  (cytoplasm)

19704. YLR088W signal peptide recognition (YLR088W_co_translation_TC_sec_SRPC_complex)
   YLR088W_peptide -> YLR088W_translocate_1  (cytoplasm)

19705. YLR088W signal peptide recognition (YLR088W_co_translation_TC_sec_SRC_complex)
   YLR088W_translocate_1 -> YLR088W_translocate_2  (cytoplasm)

19706. Biding of YLR088W-SRPC-SRC to the translocator SEC61C SRCPC and SRC dissociation (YLR088W_co_translation_TC_sec_SEC61C_complex)
   2 H2O + 2 GTP + YLR088W_translocate_2 -> H+ + 2 phosphate + 2 GDP + YLR088W_translocate_3  (cytoplasm)

19707. Biding of YLR088W-SRPC-SRC to the translocator SEC61C alternative SRCPC and SRC dissociation (YLR088W_co_translation_TC_sec_SSH1C_complex)
   2 H2O + 2 GTP + YLR088W_translocate_2 -> H+ + 2 phosphate + 2 GDP + YLR088W_translocate_3  (cytoplasm)

19708. YLR166C folding into c (YLR166C_folding_c)
   YLR166C_peptide -> YLR166C_folding  (cytoplasm)

19709. YLR166C Misfolding (YLR166C_misfold_c)
   YLR166C_folding -> YLR166C_misfolding  (cytoplasm)

19710. YLR166C Misfolding (YLR166C_degradation_misfolding_c)
   YLR166C_misfolding -> YLR166C_subunit  (cytoplasm)

19711. r_YLR166C_subunit_degradation
   1132 H2O + 1132 ATP + YLR166C_subunit -> 1132 H+ + 1132 phosphate + 62 L-glutamate + 16 L-methionine + 29 L-alanine + 37 L-glutamine + 1132 ADP + 51 L-aspartate + 21 L-glycine + 26 L-arginine + 73 L-asparagine + 79 L-serine + 4 L-cysteine + 17 L-histidine + 79 L-isoleucine + 16 L-proline + 51 L-threonine + 5 L-tryptophan + 25 L-tyrosine + 108 L-leucine + 75 L-lysine + 47 L-phenylalanine + 51 L-valine  (cytoplasm)

19712. YLR170C folding into c (YLR170C_folding_c)
   YLR170C_peptide -> YLR170C_folding  (cytoplasm)

19713. YLR170C Misfolding (YLR170C_misfold_c)
   YLR170C_folding -> YLR170C_misfolding  (cytoplasm)

19714. YLR170C Misfolding (YLR170C_degradation_misfolding_c)
   YLR170C_misfolding -> YLR170C_subunit  (cytoplasm)

19715. r_YLR170C_subunit_degradation
   202 H2O + 202 ATP + YLR170C_subunit -> 202 H+ + 202 phosphate + 11 L-glutamate + 10 L-methionine + 6 L-alanine + 2 L-glutamine + 202 ADP + 10 L-aspartate + 5 L-glycine + 7 L-arginine + 8 L-asparagine + 9 L-serine + 3 L-cysteine + 4 L-histidine + 13 L-isoleucine + 3 L-proline + 10 L-threonine + L-tryptophan + 8 L-tyrosine + 16 L-leucine + 13 L-lysine + 5 L-phenylalanine + 13 L-valine  (cytoplasm)

19716. YLR207W signal peptide recognition (YLR207W_co_translation_TC_sec_SRPC_complex)
   YLR207W_peptide -> YLR207W_translocate_1  (cytoplasm)

19717. YLR207W signal peptide recognition (YLR207W_co_translation_TC_sec_SRC_complex)
   YLR207W_translocate_1 -> YLR207W_translocate_2  (cytoplasm)

19718. Biding of YLR207W-SRPC-SRC to the translocator SEC61C SRCPC and SRC dissociation (YLR207W_co_translation_TC_sec_SEC61C_complex)
   2 H2O + 2 GTP + YLR207W_translocate_2 -> H+ + 2 phosphate + 2 GDP + YLR207W_translocate_3  (cytoplasm)

19719. Biding of YLR207W-SRPC-SRC to the translocator SEC61C alternative SRCPC and SRC dissociation (YLR207W_co_translation_TC_sec_SSH1C_complex)
   2 H2O + 2 GTP + YLR207W_translocate_2 -> H+ + 2 phosphate + 2 GDP + YLR207W_translocate_3  (cytoplasm)

19720. YLR207W_ERNG_NG_OSTC_complex ER N-glycosylation (YLR207W_ERNG_NG_sec_OSTC_complex)
   5 Glucose(3)Mannose(9)GlucoseNAc(2)-PP-dolichol + YLR207W -> 5 dolichyl phosphate + YLR207W_G3M9  (endoplasmic reticulum)

19721. YLR207W_ERNG_FLI_NG_Cwh41p_complex ER Glycan trimming I (YLR207W_ERNG_FLI_NG_sec_Cwh41p_complex)
   5 H2O + YLR207W_G3M9 -> 5 D-glucose + YLR207W_G2M9  (endoplasmic reticulum)

19722. YLR207W_ERNG_FLII_NG_Rot2p_complex ER Glycan trimming II (YLR207W_ERNG_FLII_NG_sec_Rot2p_complex)
   5 H2O + YLR207W_G2M9 -> 5 D-glucose + YLR207W_G1M9  (endoplasmic reticulum)

19723. YLR207W_ERNG_FLIII_NG_Rot2p_complex ER Glycan trimming III (YLR207W_ERNG_FLIII_NG_sec_Rot2p_complex)
   5 H2O + YLR207W_G1M9 -> 5 D-glucose + YLR207W_M9  (endoplasmic reticulum)

19724. YLR207W_ERNG_FLIV_NG_Mns1p_complex ER demanosylation I (YLR207W_ERNG_FLIV_NG_sec_Mns1p_complex)
   5 H2O + YLR207W_M9 -> 5 D-mannose + YLR207W_M8  (endoplasmic reticulum)

19725. YLR207W_M8_COPII_TransM_ERGL1B_sec_Sec12p_Sar1p_Sec23p_Sec24p_Bet1p_Bos1p_complex Pre budding complex forming for soluble proteins (YLR207W_COPII_TransM_ERGL1B_sec_Sec12p_Sar1p_Sec23p_Sec24p_Bet1p_Bos1p_complex)
   H2O + GTP + YLR207W_M8 -> H+ + phosphate + GDP + YLR207W_M8_COP_coated  (endoplasmic reticulum)

19726. YLR207W M9 ERAD misfold sec Kar2p complex (YLR207W_misfold_ERAD_sec_Kar2p_complex)
   21 H2O + 21 ATP + YLR207W_M9 -> 21 H+ + 21 phosphate + 21 ADP + YLR207W_M9_misf  (endoplasmic reticulum)

19727. YLR207W M9 ERAD2B (YLR207W_ERAD2B)
   YLR207W_M9_misf -> YLR207W_M9_misf_G1  (endoplasmic reticulum)

19728. YLR207W_M9_ER demanosylation_s_ERAD3A_sec_Mns1p_complex (YLR207W_ERAD3A_sec_Mns1p_complex)
   5 H2O + YLR207W_M9_misf_G1 -> 5 D-mannose + YLR207W_M9_misf_G2  (endoplasmic reticulum)

19729. YLR207W_M9_ERNG_FL_NG_Htm1p_Pdi1P complex ER demanosylation (YLR207W_ERAD4A_sec_Mnl1p_Pdi1p_complex)
   5 H2O + YLR207W_M9_misf_G2 -> 5 D-mannose + YLR207W_M9_misf_G3  (endoplasmic reticulum)

19730. YLR207W M9 GPImisfoldII (YLR207W_ERAD5B)
   YLR207W_M9_misf_G3 -> YLR207W_M9_misf_G4  (endoplasmic reticulum)

19731. YLR207W M9 sec Cue1p Ubc6p Ubc7p Hrd1p Hrd3p Der1p complex (YLR207W_ERADM_sec_Cue1p_Ubc6p_Ubc7p_Hrd1p_Hrd3p_Der1p_complex)
   YLR207W_M9_misf_G4 -> YLR207W_M9_misf_G5  (endoplasmic reticulum)

19732. YLR207W M9 ERADM2 sec Cue1p Ubc6p Ubc7p Doa10p complex (YLR207W_ERADM2_sec_Cue1p_Ubc6p_Ubc7p_Doa10p_complex)
   YLR207W_M9_misf_G4 -> YLR207W_M9_misf_G5  (endoplasmic reticulum)

19733. YLR207W M9 cycle accumulation (YLR207W_cycle_accumulation)
   YLR207W_M9_misf -> YLR207W_M9_misf2  (endoplasmic reticulum)

19734. YLR207W M9 cycle accumulation sec acc kar2p complex (YLR207W_cycle_accumulation_sec_acc_Kar2p_complex)
   210 H2O + 210 ATP + YLR207W_M9_misf2 -> 210 H+ + 210 phosphate + 210 ADP + YLR207W_M9_misfolding_acc  (endoplasmic reticulum)

19735. YLR208W folding into c (YLR208W_folding_c)
   YLR208W_peptide -> YLR208W_folding  (cytoplasm)

19736. YLR208W Misfolding (YLR208W_misfold_c)
   YLR208W_folding -> YLR208W_misfolding  (cytoplasm)

19737. YLR208W Misfolding (YLR208W_degradation_misfolding_c)
   YLR208W_misfolding -> YLR208W_subunit  (cytoplasm)

19738. r_YLR208W_subunit_degradation
   386 H2O + 386 ATP + YLR208W_subunit -> 386 H+ + 386 phosphate + 23 L-glutamate + 2 L-methionine + 23 L-alanine + 7 L-glutamine + 386 ADP + 17 L-aspartate + 22 L-glycine + 8 L-arginine + 13 L-asparagine + 26 L-serine + 3 L-cysteine + 12 L-histidine + 16 L-isoleucine + 10 L-proline + 18 L-threonine + 15 L-tryptophan + 7 L-tyrosine + 24 L-leucine + 20 L-lysine + 5 L-phenylalanine + 27 L-valine  (cytoplasm)

19739. YLR292C folding into c (YLR292C_folding_c)
   YLR292C_peptide -> YLR292C_folding  (cytoplasm)

19740. YLR292C Misfolding (YLR292C_misfold_c)
   YLR292C_folding -> YLR292C_misfolding  (cytoplasm)

19741. YLR292C Misfolding (YLR292C_degradation_misfolding_c)
   YLR292C_misfolding -> YLR292C_subunit  (cytoplasm)

19742. r_YLR292C_subunit_degradation
   250 H2O + 250 ATP + YLR292C_subunit -> 250 H+ + 250 phosphate + 17 L-glutamate + 7 L-methionine + 20 L-alanine + 9 L-glutamine + 250 ADP + 8 L-aspartate + 8 L-glycine + 9 L-arginine + 12 L-asparagine + 8 L-serine + 3 L-cysteine + 2 L-histidine + 11 L-isoleucine + 7 L-proline + 11 L-threonine + 2 L-tryptophan + 2 L-tyrosine + 32 L-leucine + 13 L-lysine + 6 L-phenylalanine + 7 L-valine  (cytoplasm)

19743. YLR378C_Post_translation_PSTA_sec_RAC_complex
   YLR378C_peptide -> YLR378C_translocate_1  (cytoplasm)

19744. YLR378C_Post_translation_PSTA_sec_Ssa1_Ydj1_Snl1_complex
   H2O + ATP + YLR378C_translocate_1 -> H+ + phosphate + ADP + YLR378C_translocate_2  (cytoplasm)

19745. YLR378C_Post_translation_PSTA_sec_SEC61SEC63C_complex
   YLR378C_translocate_2 -> YLR378C_translocate_3  (cytoplasm)

19746. YLR459W signal peptide recognition (YLR459W_co_translation_TC_sec_SRPC_complex)
   YLR459W_peptide -> YLR459W_translocate_1  (cytoplasm)

19747. YLR459W signal peptide recognition (YLR459W_co_translation_TC_sec_SRC_complex)
   YLR459W_translocate_1 -> YLR459W_translocate_2  (cytoplasm)

19748. Biding of YLR459W-SRPC-SRC to the translocator SEC61C SRCPC and SRC dissociation (YLR459W_co_translation_TC_sec_SEC61C_complex)
   2 H2O + 2 GTP + YLR459W_translocate_2 -> H+ + 2 phosphate + 2 GDP + YLR459W_translocate_3  (cytoplasm)

19749. Biding of YLR459W-SRPC-SRC to the translocator SEC61C alternative SRCPC and SRC dissociation (YLR459W_co_translation_TC_sec_SSH1C_complex)
   2 H2O + 2 GTP + YLR459W_translocate_2 -> H+ + 2 phosphate + 2 GDP + YLR459W_translocate_3  (cytoplasm)

19750. YML012W signal peptide recognition (YML012W_co_translation_TC_sec_SRPC_complex)
   YML012W_peptide -> YML012W_translocate_1  (cytoplasm)

19751. YML012W signal peptide recognition (YML012W_co_translation_TC_sec_SRC_complex)
   YML012W_translocate_1 -> YML012W_translocate_2  (cytoplasm)

19752. Biding of YML012W-SRPC-SRC to the translocator SEC61C SRCPC and SRC dissociation (YML012W_co_translation_TC_sec_SEC61C_complex)
   2 H2O + 2 GTP + YML012W_translocate_2 -> H+ + 2 phosphate + 2 GDP + YML012W_translocate_3  (cytoplasm)

19753. Biding of YML012W-SRPC-SRC to the translocator SEC61C alternative SRCPC and SRC dissociation (YML012W_co_translation_TC_sec_SSH1C_complex)
   2 H2O + 2 GTP + YML012W_translocate_2 -> H+ + 2 phosphate + 2 GDP + YML012W_translocate_3  (cytoplasm)

19754. YML013W_Post_translation_PSTA_sec_RAC_complex
   YML013W_peptide -> YML013W_translocate_1  (cytoplasm)

19755. YML013W_Post_translation_PSTA_sec_Ssa1_Ydj1_Snl1_complex
   H2O + ATP + YML013W_translocate_1 -> H+ + phosphate + ADP + YML013W_translocate_2  (cytoplasm)

19756. YML013W_Post_translation_PSTA_sec_SEC61SEC63C_complex
   YML013W_translocate_2 -> YML013W_translocate_3  (cytoplasm)

19757. YML019W signal peptide recognition (YML019W_co_translation_TC_sec_SRPC_complex)
   YML019W_peptide -> YML019W_translocate_1  (cytoplasm)

19758. YML019W signal peptide recognition (YML019W_co_translation_TC_sec_SRC_complex)
   YML019W_translocate_1 -> YML019W_translocate_2  (cytoplasm)

19759. Biding of YML019W-SRPC-SRC to the translocator SEC61C SRCPC and SRC dissociation (YML019W_co_translation_TC_sec_SEC61C_complex)
   2 H2O + 2 GTP + YML019W_translocate_2 -> H+ + 2 phosphate + 2 GDP + YML019W_translocate_3  (cytoplasm)

19760. Biding of YML019W-SRPC-SRC to the translocator SEC61C alternative SRCPC and SRC dissociation (YML019W_co_translation_TC_sec_SSH1C_complex)
   2 H2O + 2 GTP + YML019W_translocate_2 -> H+ + 2 phosphate + 2 GDP + YML019W_translocate_3  (cytoplasm)

19761. YML029W_Post_translation_PSTA_sec_RAC_complex
   YML029W_peptide -> YML029W_translocate_1  (cytoplasm)

19762. YML029W_Post_translation_PSTA_sec_Ssa1_Ydj1_Snl1_complex
   H2O + ATP + YML029W_translocate_1 -> H+ + phosphate + ADP + YML029W_translocate_2  (cytoplasm)

19763. YML029W_Post_translation_PSTA_sec_SEC61SEC63C_complex
   YML029W_translocate_2 -> YML029W_translocate_3  (cytoplasm)

19764. YML055W signal peptide recognition (YML055W_co_translation_TC_sec_SRPC_complex)
   YML055W_peptide -> YML055W_translocate_1  (cytoplasm)

19765. YML055W signal peptide recognition (YML055W_co_translation_TC_sec_SRC_complex)
   YML055W_translocate_1 -> YML055W_translocate_2  (cytoplasm)

19766. Biding of YML055W-SRPC-SRC to the translocator SEC61C SRCPC and SRC dissociation (YML055W_co_translation_TC_sec_SEC61C_complex)
   2 H2O + 2 GTP + YML055W_translocate_2 -> H+ + 2 phosphate + 2 GDP + YML055W_translocate_3  (cytoplasm)

19767. Biding of YML055W-SRPC-SRC to the translocator SEC61C alternative SRCPC and SRC dissociation (YML055W_co_translation_TC_sec_SSH1C_complex)
   2 H2O + 2 GTP + YML055W_translocate_2 -> H+ + 2 phosphate + 2 GDP + YML055W_translocate_3  (cytoplasm)

19768. YML077W_Post_translation_PSTA_sec_RAC_complex
   YML077W_peptide -> YML077W_translocate_1  (cytoplasm)

19769. YML077W_Post_translation_PSTA_sec_Ssa1_Ydj1_Snl1_complex
   H2O + ATP + YML077W_translocate_1 -> H+ + phosphate + ADP + YML077W_translocate_2  (cytoplasm)

19770. YML077W_Post_translation_PSTA_sec_SEC61SEC63C_complex
   YML077W_translocate_2 -> YML077W_translocate_3  (cytoplasm)

19771. YML105C folding into c (YML105C_folding_c)
   YML105C_peptide -> YML105C_folding  (cytoplasm)

19772. YML105C Misfolding (YML105C_misfold_c)
   YML105C_folding -> YML105C_misfolding  (cytoplasm)

19773. YML105C Misfolding (YML105C_degradation_misfolding_c)
   YML105C_misfolding -> YML105C_subunit  (cytoplasm)

19774. r_YML105C_subunit_degradation
   354 H2O + 354 ATP + YML105C_subunit -> 354 H+ + 354 phosphate + 25 L-glutamate + 9 L-methionine + 13 L-alanine + 7 L-glutamine + 354 ADP + 14 L-aspartate + 15 L-glycine + 17 L-arginine + 18 L-asparagine + 14 L-serine + 3 L-cysteine + 5 L-histidine + 17 L-isoleucine + 23 L-proline + 11 L-threonine + 6 L-tyrosine + 19 L-leucine + 29 L-lysine + 14 L-phenylalanine + 15 L-valine  (cytoplasm)

19775. YML115C signal peptide recognition (YML115C_co_translation_TC_sec_SRPC_complex)
   YML115C_peptide -> YML115C_translocate_1  (cytoplasm)

19776. YML115C signal peptide recognition (YML115C_co_translation_TC_sec_SRC_complex)
   YML115C_translocate_1 -> YML115C_translocate_2  (cytoplasm)

19777. Biding of YML115C-SRPC-SRC to the translocator SEC61C SRCPC and SRC dissociation (YML115C_co_translation_TC_sec_SEC61C_complex)
   2 H2O + 2 GTP + YML115C_translocate_2 -> H+ + 2 phosphate + 2 GDP + YML115C_translocate_3  (cytoplasm)

19778. Biding of YML115C-SRPC-SRC to the translocator SEC61C alternative SRCPC and SRC dissociation (YML115C_co_translation_TC_sec_SSH1C_complex)
   2 H2O + 2 GTP + YML115C_translocate_2 -> H+ + 2 phosphate + 2 GDP + YML115C_translocate_3  (cytoplasm)

19779. YML115C_ERNG_NG_OSTC_complex ER N-glycosylation (YML115C_ERNG_NG_sec_OSTC_complex)
   2 Glucose(3)Mannose(9)GlucoseNAc(2)-PP-dolichol + YML115C -> 2 dolichyl phosphate + YML115C_G3M9  (endoplasmic reticulum)

19780. YML115C_ERNG_FLI_NG_Cwh41p_complex ER Glycan trimming I (YML115C_ERNG_FLI_NG_sec_Cwh41p_complex)
   2 H2O + YML115C_G3M9 -> 2 D-glucose + YML115C_G2M9  (endoplasmic reticulum)

19781. YML115C_ERNG_FLII_NG_Rot2p_complex ER Glycan trimming II (YML115C_ERNG_FLII_NG_sec_Rot2p_complex)
   2 H2O + YML115C_G2M9 -> 2 D-glucose + YML115C_G1M9  (endoplasmic reticulum)

19782. YML115C_ERNG_FLIII_NG_Rot2p_complex ER Glycan trimming III (YML115C_ERNG_FLIII_NG_sec_Rot2p_complex)
   2 H2O + YML115C_G1M9 -> 2 D-glucose + YML115C_M9  (endoplasmic reticulum)

19783. YML115C_ERNG_FLIV_NG_Mns1p_complex ER demanosylation I (YML115C_ERNG_FLIV_NG_sec_Mns1p_complex)
   2 H2O + YML115C_M9 -> 2 D-mannose + YML115C_M8  (endoplasmic reticulum)